# De Novo Triacylglycerol Biosynthesis TG(18:2(9Z,12Z)/20:3(8Z,11Z,14Z)/22:4(7Z,10Z,13Z,16Z)) (SMP0066773, PW067783)

Organism: Mus musculus
Category: Metabolic

## Summary
A triglyceride (TG, triacylglycerol, TAG, or triacylglyceride) is an ester derived from glycerol and three fatty acids. Triglycerides are the main constituents of body fat in humans and other animals, as well as vegetable fat. They are also present in the blood to enable the bidirectional transference of adipose fat and blood glucose from the liver, and are a major component of human skin oils (Wikipedia). De novo biosynthesis of triglycerides is also known as the phosphatidic acid pathway, and it is mainly associated with the liver and adipose tissue. All membrane-localized enzymes are coloured dark green in the image. First, dihydroxyacetone phosphate (or glycerone phosphate) from glycolysis is used by the cytosolic enzyme glycerol-3-phosphate dehydrogenase [NAD(+)] to synthesize sn-glycerol 3-phosphate. Second, the mitochondrial outer membrane enzyme glycerol-3-phosphate acyltransferase esterifies an acyl-group to the sn-1 position of sn-glycerol 3-phosphate to form 1-acyl-sn-glycerol 3-phosphate (lysophosphatidic acid or LPA). The next three steps are localized to the endoplasmic reticulum membrane. The enzyme 1-acyl-sn-glycerol-3-phosphate acyltransferase converts LPA into phosphatidic acid (1,2-diacyl-sn-glycerol 3-phosphate) by esterifying an acyl-group to the sn-2 position of the glycerol backbone. Next, magnesium-dependent phosphatidate phosphatase catalyzes the conversion of phosphatidic acid into diacylglycerol. Last, the enzyme diacylglycerol O-acyltransferase synthesizes triacylglycerol from diacylglycerol and a fatty acyl-CoA.

## Proteins
Diacylglycerol O-acyltransferase 1 (Dgat1, Q9Z2A7); Glycerol-3-phosphate acyltransferase 1, mitochondrial (Gpam, Q61586); Phosphatidate phosphatase LPIN1 (Lpin1, Q91ZP3); 1-acyl-sn-glycerol-3-phosphate acyltransferase beta (Agpat2, Q8K3K7); Glycerol-3-phosphate dehydrogenase [NAD(+)], cytoplasmic (Gpd1, P13707)

## Metabolites
Adrenoyl-CoA; Coenzyme A; DG(18:2(9Z,12Z)/20:3(8Z,11Z,14Z)/0:0); Dihomo-gamma-Linolenoyl-CoA; Dihydroxyacetone phosphate; Glycerol 3-phosphate; Hydrogen Ion; LPA(18:2(9Z,12Z)/0:0); Linoleoyl-CoA; NAD; NADH; PA(18:2(9Z,12Z)/20:3(8Z,11Z,14Z)); Phosphate; TG(18:2(9Z,12Z)/20:3(8Z,11Z,14Z)/22:4(7Z,10Z,13Z,16Z)); Water

## Steps
1. NADH + Dihydroxyacetone phosphate + Hydrogen Ion => NAD + Glycerol 3-phosphate; enzyme: Glycerol-3-phosphate dehydrogenase [NAD(+)], cytoplasmic (Gpd1)
2. Linoleoyl-CoA + Glycerol 3-phosphate => Coenzyme A + LPA(18:2(9Z,12Z)/0:0); enzyme: Glycerol-3-phosphate acyltransferase 1, mitochondrial (Gpam)
3. Transport: LPA(18:2(9Z,12Z)/0:0) [Mitochondrial Outer Membrane] => LPA(18:2(9Z,12Z)/0:0) [Endoplasmic Reticulum Membrane]
4. LPA(18:2(9Z,12Z)/0:0) + Dihomo-gamma-Linolenoyl-CoA => Coenzyme A + PA(18:2(9Z,12Z)/20:3(8Z,11Z,14Z)); enzyme: 1-acyl-sn-glycerol-3-phosphate acyltransferase beta (Agpat2)
5. Water + PA(18:2(9Z,12Z)/20:3(8Z,11Z,14Z)) => DG(18:2(9Z,12Z)/20:3(8Z,11Z,14Z)/0:0) + Phosphate; enzyme: Phosphatidate phosphatase LPIN1 (Lpin1)
6. DG(18:2(9Z,12Z)/20:3(8Z,11Z,14Z)/0:0) + Adrenoyl-CoA => Coenzyme A + TG(18:2(9Z,12Z)/20:3(8Z,11Z,14Z)/22:4(7Z,10Z,13Z,16Z)); enzyme: Diacylglycerol O-acyltransferase 1 (Dgat1)

## Linked pathways
Glycolysis via Dihydroxyacetone phosphate